Aminobenzoate degradation - Sinorhizobium meliloti BL225C
KEGG pathway smq00627
Organism: Sinorhizobium meliloti BL225C (Prokaryotes > Bacteria > Alphaproteobacteria > Sinorhizobium)
The steps and any description are KEGG's general ones. This genome's genes are matched to them by orthology.
Only part of this genome's gene assignments is listed here.
Class: Metabolism > Xenobiotics biodegradation and metabolism

## Reactions
  Benzoyl phosphate => Benzoate. Benzoyl phosphate + H2O <=> Benzoate + Orthophosphate (R01421, EC 3.6.1.7). Catalysed by acylphosphatase: SinmeB_4733.
  Crotonoyl-CoA => (S)-3-Hydroxybutanoyl-CoA. (S)-3-Hydroxybutanoyl-CoA <=> Crotonoyl-CoA + H2O (R03026, EC 4.2.1.17). Catalysed by enoyl-CoA hydratase: SinmeB_3473.
  Benzonitrile => Benzamide. Benzonitrile + H2O <=> Benzamide (R05596, EC 4.2.1.84). Catalysed by nitrile hydratase subunit beta: SinmeB_1927.
  Benzamide => Benzoate. Benzamide + H2O <=> Benzoate + Ammonia (R05590, EC 3.5.1.4). Catalysed by amidase: SinmeB_5368, SinmeB_6266.
